# Metabolic pathways - Tepidanaerobacter acetatoxydans Re1 (part 2 of 5)
KEGG pathway tae01100
Organism: Tepidanaerobacter acetatoxydans Re1 (Prokaryotes > Bacteria > Clostridia > Tepidanaerobacter)
Derived from the reference map by orthology, which does not show that the pathway is active here.
Only part of this genome's gene assignments is listed here.

C10-C20 isoprenoid biosynthesis, bacteria (module M00364, complete in this genome):
3. trans,trans-Farnesyl diphosphate + Isopentenyl diphosphate <=> Geranylgeranyl diphosphate. trans,trans-Farnesyl diphosphate + Isopentenyl diphosphate <=> Diphosphate + Geranylgeranyl diphosphate (R02061, EC 2.5.1.29). Catalysed by geranylgeranyl diphosphate synthase, type II: crtE.

Proline biosynthesis, glutamate => proline (module M00015, complete in this genome):
1. L-Glutamate <=> L-Glutamyl 5-phosphate. ATP + L-Glutamate <=> ADP + L-Glutamyl 5-phosphate (R00239, EC 2.7.2.11). Catalysed by glutamate 5-kinase: proB (TepiRe1_2284).
2. L-Glutamyl 5-phosphate <=> L-Glutamate 5-semialdehyde. L-Glutamate 5-semialdehyde + Orthophosphate + NADP+ <=> L-Glutamyl 5-phosphate + NADPH + H+ (R03313, EC 1.2.1.41). Catalysed by glutamate-5-semialdehyde dehydrogenase: proA (TepiRe1_2283).
3. L-Glutamate 5-semialdehyde <=> (S)-1-Pyrroline-5-carboxylate. L-Glutamate 5-semialdehyde <=> (S)-1-Pyrroline-5-carboxylate + H2O (R03314). Non-enzymatic.
4. (S)-1-Pyrroline-5-carboxylate <=> L-Proline. L-Proline + NADP+ <=> (S)-1-Pyrroline-5-carboxylate + NADPH + H+ (R01251, EC 1.5.1.2). Catalysed by pyrroline-5-carboxylate reductase: proI (TepiRe1_0035).

GDP-Man biosynthesis, Man => GDP-Man (module M01015, complete in this genome):
1. D-Mannose <=> D-Mannose 6-phosphate. ATP + D-Mannose <=> ADP + D-Mannose 6-phosphate (R01326, EC 2.7.1.1). Catalysed by hexokinase: TepiRe1_1688.
2. D-Mannose 6-phosphate <=> D-Mannose 1-phosphate (R01818, EC 5.4.2.8). Catalysed by phosphomannomutase / phosphoglucomutase: algC (TepiRe1_0713).
3. D-Mannose 1-phosphate <=> GDP-mannose. GTP + D-Mannose 1-phosphate <=> Diphosphate + GDP-mannose (R00885, EC 2.7.7.13). Catalysed by mannose-1-phosphate guanylyltransferase: TepiRe1_0641.

Cysteine biosynthesis, serine => cysteine (module M00021, complete in this genome):
1. L-Serine <=> O-Acetyl-L-serine. L-Serine + Acetyl-CoA <=> O-Acetyl-L-serine + CoA (R00586, EC 2.3.1.30). Catalysed by serine O-acetyltransferase: cysE (TepiRe1_2341).
2. O-Acetyl-L-serine + Hydrogen sulfide <=> L-Cysteine. O-Acetyl-L-serine + Hydrogen sulfide <=> L-Cysteine + Acetate (R00897, EC 2.5.1.47). Catalysed by cysteine synthase: cysK (TepiRe1_0834).

Phosphate acetyltransferase-acetate kinase pathway, acetyl-CoA => acetate (module M00579, complete in this genome):
1. Acetyl-CoA <=> Acetyl phosphate. Acetyl-CoA + Orthophosphate <=> CoA + Acetyl phosphate (R00230, EC 2.3.1.8). Catalysed by phosphate acetyltransferase: pta (TepiRe1_1559).
2. Acetyl phosphate <=> Acetate. ATP + Acetate <=> ADP + Acetyl phosphate (R00315, EC 2.7.2.1). Catalysed by acetate kinase: ackA (TepiRe1_1558).

Cobalamin biosynthesis, anaerobic, uroporphyrinogen III => sirohydrochlorin => cobyrinate a,c-diamide (module M00924, partly present):
1. Uroporphyrinogen III <=> Precorrin 2. 2 S-Adenosyl-L-methionine + Uroporphyrinogen III <=> 2 S-Adenosyl-L-homocysteine + Precorrin 2 (R03194, EC 2.1.1.107). Catalysed by uroporphyrinogen III methyltransferase / synthase: TepiRe1_0509.
2. Precorrin 2 <=> Sirohydrochlorin. Precorrin 2 + NAD+ <=> Sirohydrochlorin + NADH + H+ (R03947, EC 1.3.1.76). Catalysed by precorrin-2 dehydrogenase: TepiRe1_0511.
3. Sirohydrochlorin <=> Cobalt-sirohydrochlorin. Sirohydrochlorin + Cobalt ion <=> Cobalt-sirohydrochlorin + 2 H+ (R05807, EC 4.99.1.3). Catalysed by sirohydrochlorin cobaltochelatase: TepiRe1_0497.
4. Cobalt-sirohydrochlorin <=> Cobalt-factor III. Cobalt-sirohydrochlorin + S-Adenosyl-L-methionine <=> Cobalt-factor III + S-Adenosyl-L-homocysteine (R05808, EC 2.1.1.151). Catalysed by precorrin-2/cobalt-factor-2 C20-methyltransferase: TepiRe1_0502.
5. Cobalt-factor III <=> Cobalt-precorrin 4. S-Adenosyl-L-methionine + Cobalt-factor III + Reduced acceptor <=> S-Adenosyl-L-homocysteine + Cobalt-precorrin 4 + Acceptor (R11580, EC 2.1.1.272). Catalysed by precorrin-3B C17-methyltransferase / cobalt-factor III methyltransferase: cbiH (TepiRe1_0505).
6. Cobalt-precorrin 4 <=> Cobalt-precorrin 5A. Cobalt-precorrin 4 + S-Adenosyl-L-methionine <=> Cobalt-precorrin 5A + S-Adenosyl-L-homocysteine (R05810, EC 2.1.1.271). Catalysed by precorrin-4/cobalt-precorrin-4 C11-methyltransferase: cbiF (TepiRe1_0503).
7. Cobalt-precorrin 5A <=> Cobalt-precorrin 5B. Cobalt-precorrin 5A + H2O <=> Cobalt-precorrin 5B + Acetaldehyde (R07772, EC 3.7.1.12). Catalysed by cobalt-precorrin 5A hydrolase: TepiRe1_0504.
8. Cobalt-precorrin 5B <=> Cobalt-precorrin 6. Cobalt-precorrin 5B + S-Adenosyl-L-methionine <=> Cobalt-precorrin 6 + S-Adenosyl-L-homocysteine (R07773, EC 2.1.1.195). Catalysed by cobalt-precorrin-5B (C1)-methyltransferase: cbiD (TepiRe1_0499).
9. Cobalt-precorrin 6 <=> Cobalt-dihydro-precorrin 6. Cobalt-precorrin 6 + NADH + H+ <=> Cobalt-dihydro-precorrin 6 + NAD+ (R05812, EC 1.3.1.106). Catalysed by precorrin-6A/cobalt-precorrin-6A reductase: TepiRe1_0506.
10. Cobalt-dihydro-precorrin 6 <=> Cobalt-precorrin 7. Reaction R07774.
11. Cobalt-precorrin 7 <=> Cobalt-precorrin 8. Cobalt-precorrin 7 + S-Adenosyl-L-methionine <=> Cobalt-precorrin 8 + S-Adenosyl-L-homocysteine (R07775, EC 2.1.1.289). Catalysed by cobalt-precorrin-7 (C5)-methyltransferase: TepiRe1_0500.
12. Cobalt-precorrin 8 <=> Cobyrinate (R05814, EC 5.4.99.60). Catalysed by precorrin-8X/cobalt-precorrin-8 methylmutase: cbiC (TepiRe1_0498).
13. Cobyrinate <=> Cob(II)yrinate a,c diamide. Cobyrinate + 2 L-Glutamine + 2 ATP + 2 H2O <=> Cob(II)yrinate a,c diamide + 2 L-Glutamate + 2 ADP + 2 Orthophosphate (R05815, EC 6.3.5.11). Catalysed by cobyrinic acid a,c-diamide synthase: cobB (TepiRe1_0496).

Tetrahydrofolate biosynthesis, GTP => THF (module M00126, partly present):
1. GTP <=> Formamidopyrimidine nucleoside triphosphate. GTP + H2O <=> Formamidopyrimidine nucleoside triphosphate (R00428, EC 3.5.4.16). Catalysed by GTP cyclohydrolase IB: folE (TepiRe1_2422).
2. Formamidopyrimidine nucleoside triphosphate <=> 2,5-Diaminopyrimidine nucleoside triphosphate. Formamidopyrimidine nucleoside triphosphate + H2O <=> 2,5-Diaminopyrimidine nucleoside triphosphate + Formate (R05046, EC 3.5.4.16). Catalysed by GTP cyclohydrolase IB: folE.
3. 2,5-Diaminopyrimidine nucleoside triphosphate <=> 2,5-Diamino-6-(5'-triphosphoryl-3',4'-trihydroxy-2'-oxopentyl)-amino-4-oxopyrimidine (R05048, EC 3.5.4.16). Catalysed by GTP cyclohydrolase IB: folE.
4. 2,5-Diamino-6-(5'-triphosphoryl-3',4'-trihydroxy-2'-oxopentyl)-amino-4-oxopyrimidine <=> 7,8-Dihydroneopterin 3'-triphosphate. 7,8-Dihydroneopterin 3'-triphosphate + H2O <=> 2,5-Diamino-6-(5'-triphosphoryl-3',4'-trihydroxy-2'-oxopentyl)-amino-4-oxopyrimidine (R04639, EC 3.5.4.16). Catalysed by GTP cyclohydrolase IB: folE.
5. 7,8-Dihydroneopterin 3'-triphosphate <=> Dihydroneopterin phosphate. Reaction R04638.
6. Dihydroneopterin phosphate <=> 7,8-Dihydroneopterin. Reaction R04621.
- Alternative to steps 5-6: 7,8-Dihydroneopterin 3'-triphosphate <=> 7,8-Dihydroneopterin. 7,8-Dihydroneopterin 3'-triphosphate + 3 H2O <=> 7,8-Dihydroneopterin + 3 Orthophosphate (R04620, EC 3.1.3.1). Catalysed by alkaline phosphatase: TepiRe1_0171, TepiRe1_0172.
7. 7,8-Dihydroneopterin <=> 6-(Hydroxymethyl)-7,8-dihydropterin. 7,8-Dihydroneopterin <=> Glycolaldehyde + 6-(Hydroxymethyl)-7,8-dihydropterin (R03504, EC 4.1.2.25). Catalysed by dihydroneopterin aldolase / 2-amino-4-hydroxy-6-hydroxymethyldihydropteridine diphosphokinase: TepiRe1_2424.
8. 6-(Hydroxymethyl)-7,8-dihydropterin <=> 6-Hydroxymethyl-7,8-dihydropterin diphosphate. ATP + 6-(Hydroxymethyl)-7,8-dihydropterin <=> AMP + 6-Hydroxymethyl-7,8-dihydropterin diphosphate (R03503, EC 2.7.6.3). Catalysed by 2-amino-4-hydroxy-6-hydroxymethyldihydropteridine diphosphokinase: TepiRe1_2424.
9. From the product of step 7: 6-(Hydroxymethyl)-7,8-dihydropterin <=> Dihydropteroate. 6-(Hydroxymethyl)-7,8-dihydropterin + 4-Aminobenzoate <=> Dihydropteroate + H2O (R03066, EC 2.5.1.15). Catalysed by dihydropteroate synthase: TepiRe1_2423.
10. From the product of step 8: 6-Hydroxymethyl-7,8-dihydropterin diphosphate <=> Dihydropteroate. 6-Hydroxymethyl-7,8-dihydropterin diphosphate + 4-Aminobenzoate <=> Diphosphate + Dihydropteroate (R03067, EC 2.5.1.15). Catalysed by dihydropteroate synthase: TepiRe1_2423.
11. Dihydropteroate <=> Dihydrofolate. ATP + Dihydropteroate + L-Glutamate <=> ADP + Orthophosphate + Dihydrofolate (R02237, EC 6.3.2.12, 6.3.2.17). Catalysed by dihydrofolate synthase / folylpolyglutamate synthase: TepiRe1_1613.
12. Dihydrofolate <=> Tetrahydrofolate. Reaction R00936 or R00939.

De novo purine biosynthesis, PRPP + glutamine => IMP (module M00048, partly present):
1. 5-Phospho-alpha-D-ribose 1-diphosphate + L-Glutamine <=> 5-Phosphoribosylamine. 5-Phosphoribosylamine + Diphosphate + L-Glutamate <=> L-Glutamine + 5-Phospho-alpha-D-ribose 1-diphosphate + H2O (R01072, EC 2.4.2.14). Catalysed by amidophosphoribosyltransferase: purF (TepiRe1_1176).
2. 5-Phosphoribosylamine <=> 5'-Phosphoribosylglycinamide. ATP + 5-Phosphoribosylamine + Glycine <=> ADP + Orthophosphate + 5'-Phosphoribosylglycinamide (R04144, EC 6.3.4.13). Catalysed by phosphoribosylamine---glycine ligase: purD (TepiRe1_1180).
3. 5'-Phosphoribosylglycinamide <=> 5'-Phosphoribosyl-N-formylglycinamide. 10-Formyltetrahydrofolate + 5'-Phosphoribosylglycinamide <=> Tetrahydrofolate + 5'-Phosphoribosyl-N-formylglycinamide (R04325, EC 2.1.2.2). Catalysed by phosphoribosylglycinamide formyltransferase 1: purN (TepiRe1_1178).
4. 5'-Phosphoribosyl-N-formylglycinamide <=> 2-(Formamido)-N1-(5'-phosphoribosyl)acetamidine. ATP + 5'-Phosphoribosyl-N-formylglycinamide + L-Glutamine + H2O <=> ADP + Orthophosphate + 2-(Formamido)-N1-(5'-phosphoribosyl)acetamidine + L-Glutamate (R04463, EC 6.3.5.3). Catalysed by phosphoribosylformylglycinamidine synthase subunit PurS: TepiRe1_1173; phosphoribosylformylglycinamidine synthase subunit PurQ / glutaminase: purQ (TepiRe1_1174); phosphoribosylformylglycinamidine synthase subunit PurL: purL (TepiRe1_1175).
5. 2-(Formamido)-N1-(5'-phosphoribosyl)acetamidine <=> Aminoimidazole ribotide. ATP + 2-(Formamido)-N1-(5'-phosphoribosyl)acetamidine <=> ADP + Orthophosphate + Aminoimidazole ribotide (R04208, EC 6.3.3.1). Catalysed by phosphoribosylformylglycinamidine cyclo-ligase: purM (TepiRe1_1177).
6. Aminoimidazole ribotide <=> 5-Carboxyamino-1-(5-phospho-D-ribosyl)imidazole. ATP + Aminoimidazole ribotide + HCO3- <=> ADP + Orthophosphate + 5-Carboxyamino-1-(5-phospho-D-ribosyl)imidazole (R07404, EC 6.3.4.18). Catalysed by 5-(carboxyamino)imidazole ribonucleotide synthase: TepiRe1_0419.
7. 5-Carboxyamino-1-(5-phospho-D-ribosyl)imidazole <=> 1-(5-Phospho-D-ribosyl)-5-amino-4-imidazolecarboxylate (R07405, EC 5.4.99.18). Catalysed by 5-(carboxyamino)imidazole ribonucleotide mutase: purE (TepiRe1_0418).
8. 1-(5-Phospho-D-ribosyl)-5-amino-4-imidazolecarboxylate <=> 1-(5'-Phosphoribosyl)-5-amino-4-(N-succinocarboxamide)-imidazole. ATP + 1-(5-Phospho-D-ribosyl)-5-amino-4-imidazolecarboxylate + L-Aspartate <=> ADP + Orthophosphate + 1-(5'-Phosphoribosyl)-5-amino-4-(N-succinocarboxamide)-imidazole (R04591, EC 6.3.2.6). Catalysed by phosphoribosylaminoimidazole-succinocarboxamide synthase: purC (TepiRe1_0244).
9. 1-(5'-Phosphoribosyl)-5-amino-4-(N-succinocarboxamide)-imidazole <=> 1-(5'-Phosphoribosyl)-5-amino-4-imidazolecarboxamide. Reaction R04559.
10. 1-(5'-Phosphoribosyl)-5-amino-4-imidazolecarboxamide <=> 1-(5'-Phosphoribosyl)-5-formamido-4-imidazolecarboxamide. 10-Formyltetrahydrofolate + 1-(5'-Phosphoribosyl)-5-amino-4-imidazolecarboxamide <=> Tetrahydrofolate + 1-(5'-Phosphoribosyl)-5-formamido-4-imidazolecarboxamide (R04560, EC 2.1.2.3). Catalysed by phosphoribosylaminoimidazolecarboxamide formyltransferase / IMP cyclohydrolase: purH (TepiRe1_1179).
11. 1-(5'-Phosphoribosyl)-5-formamido-4-imidazolecarboxamide <=> IMP. IMP + H2O <=> 1-(5'-Phosphoribosyl)-5-formamido-4-imidazolecarboxamide (R01127, EC 3.5.4.10). Catalysed by phosphoribosylaminoimidazolecarboxamide formyltransferase / IMP cyclohydrolase: purH.

Pentose phosphate pathway (Pentose phosphate cycle) (module M00004, partly present):
1. beta-D-Glucose 6-phosphate <=> D-Glucono-1,5-lactone 6-phosphate. Reaction R02736 or R10907.
2. D-Glucono-1,5-lactone 6-phosphate <=> 6-Phospho-D-gluconate. Reaction R02035.
3. 6-Phospho-D-gluconate <=> D-Ribulose 5-phosphate. 6-Phospho-D-gluconate + NADP+ <=> D-Ribulose 5-phosphate + CO2 + NADPH + H+ (R01528, EC 1.1.1.44). Catalysed by 6-phosphogluconate dehydrogenase: gndA (TepiRe1_1889). Alternatively: 6-Phospho-D-gluconate + NAD+ <=> D-Ribulose 5-phosphate + CO2 + NADH + H+ (R10221, EC 1.1.1.343). Catalysed by 6-phosphogluconate dehydrogenase: gndA.
4. D-Ribulose 5-phosphate <=> D-Xylulose 5-phosphate. Reaction R01529 (rpe), as in step 4 of module M00007.
5. From the product of step 3: D-Ribulose 5-phosphate <=> D-Ribose 5-phosphate. Reaction R01056 (ywlF, TepiRe1_2386), as in step 5 of module M00007.
6. D-Ribose 5-phosphate + D-Xylulose 5-phosphate <=> Sedoheptulose 7-phosphate + D-Glyceraldehyde 3-phosphate. Reaction R01641 (TepiRe1_1797, TepiRe1_1798, TepiRe1_2104, TepiRe1_2105, TepiRe1_2251, TepiRe1_2252), as in step 3 of module M00007.
7. Sedoheptulose 7-phosphate + D-Glyceraldehyde 3-phosphate <=> D-Erythrose 4-phosphate + D-Fructose 6-phosphate. Reaction R08575 (tal), as in step 2 of module M00007.
8. D-Erythrose 4-phosphate + D-Xylulose 5-phosphate <=> D-Fructose 6-phosphate + D-Glyceraldehyde 3-phosphate. Reaction R01067 (TepiRe1_1797, TepiRe1_1798, TepiRe1_2104, TepiRe1_2105, TepiRe1_2251, TepiRe1_2252), as in step 1 of module M00007.
9. D-Fructose 6-phosphate <=> alpha-D-Glucose 6-phosphate. Reaction R13199 (TepiRe1_0750, TepiRe1_0806), as in step 2 of module M00001.
10. alpha-D-Glucose 6-phosphate <=> beta-D-Glucose 6-phosphate (R02739, EC 5.3.1.9). Catalysed by glucose/mannose-6-phosphate isomerase: TepiRe1_0750, TepiRe1_0806.

Riboflavin biosynthesis, plants and bacteria, GTP => riboflavin/FMN/FAD (module M00125, partly present):
1. GTP <=> 2,5-Diamino-6-(5-phospho-D-ribosylamino)pyrimidin-4(3H)-one. GTP + 4 H2O <=> Formate + 2,5-Diamino-6-(5-phospho-D-ribosylamino)pyrimidin-4(3H)-one + 2 Orthophosphate (R00425, EC 3.5.4.25). Catalysed by 3,4-dihydroxy 2-butanone 4-phosphate synthase / GTP cyclohydrolase II: ribAB (TepiRe1_1992).
2. 2,5-Diamino-6-(5-phospho-D-ribosylamino)pyrimidin-4(3H)-one <=> 5-Amino-6-(5'-phosphoribosylamino)uracil. 2,5-Diamino-6-(5-phospho-D-ribosylamino)pyrimidin-4(3H)-one + H2O <=> 5-Amino-6-(5'-phosphoribosylamino)uracil + Ammonia (R03459, EC 3.5.4.26). Catalysed by diaminohydroxyphosphoribosylaminopyrimidine deaminase / 5-amino-6-(5-phosphoribosylamino)uracil reductase: ribD (TepiRe1_1994).
3. 5-Amino-6-(5'-phosphoribosylamino)uracil <=> 5-Amino-6-(5'-phospho-D-ribitylamino)uracil. 5-Amino-6-(5'-phospho-D-ribitylamino)uracil + NADP+ <=> 5-Amino-6-(5'-phosphoribosylamino)uracil + NADPH + H+ (R03458, EC 1.1.1.193). Catalysed by diaminohydroxyphosphoribosylaminopyrimidine deaminase / 5-amino-6-(5-phosphoribosylamino)uracil reductase: ribD.
4. 5-Amino-6-(5'-phospho-D-ribitylamino)uracil <=> 5-Amino-6-(1-D-ribitylamino)uracil. Reaction R07280.
5. New starting compound: D-Ribulose 5-phosphate <=> L-3,4-Dihydroxybutan-2-one 4-phosphate. D-Ribulose 5-phosphate <=> L-3,4-Dihydroxybutan-2-one 4-phosphate + Formate (R07281, EC 4.1.99.12). Catalysed by 3,4-dihydroxy 2-butanone 4-phosphate synthase / GTP cyclohydrolase II: ribAB.
6. 5-Amino-6-(1-D-ribitylamino)uracil + L-3,4-Dihydroxybutan-2-one 4-phosphate <=> 6,7-Dimethyl-8-(D-ribityl)lumazine. 5-Amino-6-(1-D-ribitylamino)uracil + L-3,4-Dihydroxybutan-2-one 4-phosphate <=> 6,7-Dimethyl-8-(D-ribityl)lumazine + 2 H2O + Orthophosphate (R04457, EC 2.5.1.78). Catalysed by 6,7-dimethyl-8-ribityllumazine synthase: ribH (TepiRe1_1991).
7. 6,7-Dimethyl-8-(D-ribityl)lumazine <=> Riboflavin. 2 6,7-Dimethyl-8-(D-ribityl)lumazine <=> Riboflavin + 5-Amino-6-(1-D-ribitylamino)uracil (R00066, EC 2.5.1.9). Catalysed by riboflavin synthase: ribE (TepiRe1_1993).
8. Riboflavin <=> FMN. ATP + Riboflavin <=> ADP + FMN (R00549, EC 2.7.1.26). Catalysed by riboflavin kinase / FMN adenylyltransferase: TepiRe1_1385.
9. FMN <=> FAD. ATP + FMN <=> Diphosphate + FAD (R00161, EC 2.7.7.2). Catalysed by riboflavin kinase / FMN adenylyltransferase: TepiRe1_1385.

Histidine biosynthesis, PRPP => histidine (module M00026, partly present):
1. 5-Phospho-alpha-D-ribose 1-diphosphate <=> 1-(5-Phospho-D-ribosyl)-ATP. 1-(5-Phospho-D-ribosyl)-ATP + Diphosphate <=> ATP + 5-Phospho-alpha-D-ribose 1-diphosphate (R01071, EC 2.4.2.17). Catalysed by ATP phosphoribosyltransferase: hisG (TepiRe1_0719); ATP phosphoribosyltransferase regulatory subunit: hisZ (TepiRe1_0718).
2. 1-(5-Phospho-D-ribosyl)-ATP <=> Phosphoribosyl-AMP. 1-(5-Phospho-D-ribosyl)-ATP + H2O <=> Phosphoribosyl-AMP + Diphosphate (R04035, EC 3.6.1.31). Catalysed by phosphoribosyl-AMP cyclohydrolase / phosphoribosyl-ATP pyrophosphohydrolase: hisI (TepiRe1_0724).
3. Phosphoribosyl-AMP <=> 5-(5-Phospho-D-ribosylaminoformimino)-1-(5-phosphoribosyl)-imidazole-4-carboxamide. Phosphoribosyl-AMP + H2O <=> 5-(5-Phospho-D-ribosylaminoformimino)-1-(5-phosphoribosyl)-imidazole-4-carboxamide (R04037, EC 3.5.4.19). Catalysed by phosphoribosyl-AMP cyclohydrolase / phosphoribosyl-ATP pyrophosphohydrolase: hisI.
4. 5-(5-Phospho-D-ribosylaminoformimino)-1-(5-phosphoribosyl)-imidazole-4-carboxamide <=> N-(5'-Phospho-D-1'-ribulosylformimino)-5-amino-1-(5''-phospho-D-ribosyl)-4-imidazolecarboxamide (R04640, EC 5.3.1.16). Catalysed by phosphoribosylformimino-5-aminoimidazole carboxamide ribotide isomerase: hisA (TepiRe1_0722).
5. N-(5'-Phospho-D-1'-ribulosylformimino)-5-amino-1-(5''-phospho-D-ribosyl)-4-imidazolecarboxamide <=> D-erythro-1-(Imidazol-4-yl)glycerol 3-phosphate. N-(5'-Phospho-D-1'-ribulosylformimino)-5-amino-1-(5''-phospho-D-ribosyl)-4-imidazolecarboxamide + L-Glutamine <=> D-erythro-1-(Imidazol-4-yl)glycerol 3-phosphate + 1-(5'-Phosphoribosyl)-5-amino-4-imidazolecarboxamide + L-Glutamate (R04558, EC 4.3.2.10). Catalysed by imidazole glycerol-phosphate synthase subunit HisF: hisF (TepiRe1_0723).
6. D-erythro-1-(Imidazol-4-yl)glycerol 3-phosphate <=> 3-(Imidazol-4-yl)-2-oxopropyl phosphate. D-erythro-1-(Imidazol-4-yl)glycerol 3-phosphate <=> 3-(Imidazol-4-yl)-2-oxopropyl phosphate + H2O (R03457, EC 4.2.1.19). Catalysed by imidazoleglycerol-phosphate dehydratase: hisB (TepiRe1_0721).
7. 3-(Imidazol-4-yl)-2-oxopropyl phosphate <=> L-Histidinol phosphate. L-Histidinol phosphate + 2-Oxoglutarate <=> 3-(Imidazol-4-yl)-2-oxopropyl phosphate + L-Glutamate (R03243, EC 2.6.1.9). Catalysed by histidinol-phosphate aminotransferase: hisC (TepiRe1_0720), TepiRe1_2197.
8. L-Histidinol phosphate <=> L-Histidinol. L-Histidinol phosphate + H2O <=> L-Histidinol + Orthophosphate (R03013, EC 3.1.3.15). Catalysed by histidinol-phosphatase (PHP family): TepiRe1_0934.
9. L-Histidinol <=> L-Histidinal. Reaction R03012.
10. L-Histidinal <=> L-Histidine. Reaction R01163.

Reductive acetyl-CoA pathway (Wood-Ljungdahl pathway) (module M00377, partly present):
1. CO2 <=> CO. CO + H2O + 2 Oxidized ferredoxin <=> CO2 + 2 Reduced ferredoxin + 2 H+ (R07157, EC 1.2.7.4). Catalysed by anaerobic carbon-monoxide dehydrogenase iron sulfur subunit: cooF (TepiRe1_0597); anaerobic carbon-monoxide dehydrogenase catalytic subunit: cooS (TepiRe1_0598).
2. From the substrate of step 1: CO2 <=> Formate. Reaction R00134 or R12754.
3. Formate + Tetrahydrofolate <=> 10-Formyltetrahydrofolate. Reaction R00943 (fhs), as in step 4 of module M00140.
4. 10-Formyltetrahydrofolate <=> 5,10-Methenyltetrahydrofolate. Reaction R01655 (folD, TepiRe1_0604, TepiRe1_0339, TepiRe1_0602, fchA), as in step 3 of module M00140.
5. 5,10-Methenyltetrahydrofolate <=> 5,10-Methylenetetrahydrofolate. Reaction R01220 (folD, TepiRe1_0604), as in step 2 of module M00140.
6. 5,10-Methylenetetrahydrofolate <=> 5-Methyltetrahydrofolate. 5-Methyltetrahydrofolate + NAD+ <=> 5,10-Methylenetetrahydrofolate + NADH + H+ (R07168, EC 1.5.1.54). Catalysed by methylenetetrahydrofolate reductase (NADH): TepiRe1_0342, TepiRe1_0607.
7. CO + 5-Methyltetrahydrofolate => Tetrahydrofolate + Acetyl-CoA. 5-Methyltetrahydrofolate + Co(I) corrinoid protein + H+ <=> Methyl-Co(III) corrinoid protein + Tetrahydrofolate (R02289, EC 2.1.1.258). Catalysed by 5-methyltetrahydrofolate corrinoid/iron sulfur protein methyltransferase: acsE (TepiRe1_0337), TepiRe1_0612. Then: Acetyl-CoA + Co(I) corrinoid protein + H+ <=> CO + Methyl-Co(III) corrinoid protein + CoA (R08433, EC 2.3.1.169). Catalysed by acetyl-CoA synthase: TepiRe1_0613. Alternatively: Tetrahydrofolate + Acetyl-CoA <=> 5-Methyltetrahydrofolate + CoA + CO (R10243, EC 2.1.1.258, 2.3.1.169). Catalysed by acetyl-CoA decarbonylase/synthase, CODH/ACS complex subunit delta: acsD (TepiRe1_0610); acetyl-CoA decarbonylase/synthase, CODH/ACS complex subunit gamma: acsC (TepiRe1_0611); acetyl-CoA synthase: TepiRe1_0613; 5-methyltetrahydrofolate corrinoid/iron sulfur protein methyltransferase: acsE, TepiRe1_0612.

Citrate cycle (TCA cycle, Krebs cycle) (module M00009, partly present):
1. Acetyl-CoA + Oxaloacetate <=> Citrate. Reaction R00351.
2. Citrate <=> Isocitrate. Citrate <=> cis-Aconitate + H2O (R01325, EC 4.2.1.3). Catalysed by aconitate hydratase: TepiRe1_0167, TepiRe1_2446, ybhJ (TepiRe1_2447). Then: Isocitrate <=> cis-Aconitate + H2O (R01900, EC 4.2.1.3). Catalysed by aconitate hydratase: TepiRe1_0167, TepiRe1_2446, ybhJ. Alternatively: Citrate <=> Isocitrate (R01324, EC 4.2.1.3). Catalysed by aconitate hydratase: TepiRe1_0167, TepiRe1_2446, ybhJ.
3. Isocitrate <=> 2-Oxoglutarate. Isocitrate + NAD+ <=> 2-Oxoglutarate + CO2 + NADH + H+ (R00709, EC 1.1.1.41). Catalysed by isocitrate dehydrogenase (NAD+): IDH (TepiRe1_0168), TepiRe1_2448.
4. 2-Oxoglutarate + Enzyme N6-(lipoyl)lysine => [Dihydrolipoyllysine-residue succinyltransferase] S-succinyldihydrolipoyllysine. Reaction R00621 then R03316 or R01700.
5. [Dihydrolipoyllysine-residue succinyltransferase] S-succinyldihydrolipoyllysine => Succinyl-CoA + Enzyme N6-(dihydrolipoyl)lysine. Reaction R02570.
6. Enzyme N6-(dihydrolipoyl)lysine <=> Enzyme N6-(lipoyl)lysine. Reaction R07618 (acoL, LPD), as in step 4 of module M00307.
- Alternative to steps 4-5: 2-Oxoglutarate <=> Succinyl-CoA. 2 Reduced ferredoxin + Succinyl-CoA + CO2 + 2 H+ <=> 2 Oxidized ferredoxin + 2-Oxoglutarate + CoA (R01197, EC 1.2.7.11, 1.2.7.3). Catalysed by 2-oxoglutarate/2-oxoacid ferredoxin oxidoreductase subunit alpha: korA; 2-oxoglutarate/2-oxoacid ferredoxin oxidoreductase subunit beta: korB; 2-oxoglutarate ferredoxin oxidoreductase subunit delta: TepiRe1_1412; 2-oxoglutarate ferredoxin oxidoreductase subunit gamma: korC (TepiRe1_1415).
7. Succinyl-CoA <=> Succinate. Reaction R00405 or R00432 or R00727 or R10343.
8. Succinate <=> Fumarate. Reaction R02164.
9. Fumarate <=> (S)-Malate. (S)-Malate <=> Fumarate + H2O (R01082, EC 4.2.1.2). Catalysed by fumarate hydratase subunit alpha: fumA (TepiRe1_0545), fumA (TepiRe1_0567); fumarate hydratase subunit beta: fumB (TepiRe1_0546), fumB (TepiRe1_0568).
10. (S)-Malate <=> Oxaloacetate. Reaction R00342 or R00361.

Methionine biosynthesis, aspartate => homoserine => methionine (module M00017, partly present):
1. L-Aspartate <=> 4-Phospho-L-aspartate. Reaction R00480 (TepiRe1_2138), as in step 1 of module M00526.
2. 4-Phospho-L-aspartate <=> L-Aspartate 4-semialdehyde. Reaction R02291 (asd), as in step 2 of module M00526.
3. L-Aspartate 4-semialdehyde <=> L-Homoserine. Reaction R01773 (hom), as in step 3 of module M00018. Alternatively: Reaction R01775 (hom), as in step 3 of module M00018.
4. L-Homoserine <=> O-Succinyl-L-homoserine. Reaction R01777.
5. O-Succinyl-L-homoserine <=> L-Cystathionine. Reaction R03260.
6. From the product of step 3: L-Homoserine <=> O-Phospho-L-homoserine. Reaction R01771 (thrB), as in step 4 of module M00018.
7. O-Phospho-L-homoserine <=> L-Cystathionine. Reaction R13363.
8. L-Cystathionine <=> L-Homocysteine. L-Cystathionine + H2O <=> L-Homocysteine + Ammonia + Pyruvate (R01286, EC 4.4.1.13). Catalysed by cysteine-S-conjugate beta-lyase: TepiRe1_1825, patB (TepiRe1_2180), patB (TepiRe1_2546).
9. L-Homocysteine <=> L-Methionine. 5-Methyltetrahydrofolate + L-Homocysteine <=> Tetrahydrofolate + L-Methionine (R00946, EC 2.1.1.13). Catalysed by 5-methyltetrahydrofolate--homocysteine methyltransferase: TepiRe1_2798.

C5 isoprenoid biosynthesis, non-mevalonate pathway (module M00096, partly present):
1. D-Glyceraldehyde 3-phosphate + Pyruvate <=> 1-Deoxy-D-xylulose 5-phosphate. Reaction R05636.
2. 1-Deoxy-D-xylulose 5-phosphate <=> 2-C-Methyl-D-erythritol 4-phosphate. Reaction R05688.
3. 2-C-Methyl-D-erythritol 4-phosphate <=> 4-(Cytidine 5'-diphospho)-2-C-methyl-D-erythritol. 2-C-Methyl-D-erythritol 4-phosphate + CTP <=> 4-(Cytidine 5'-diphospho)-2-C-methyl-D-erythritol + Diphosphate (R05633, EC 2.7.7.60). Catalysed by 2-C-methyl-D-erythritol 4-phosphate cytidylyltransferase: ispD (TepiRe1_2343).
4. 4-(Cytidine 5'-diphospho)-2-C-methyl-D-erythritol <=> 2-Phospho-4-(cytidine 5'-diphospho)-2-C-methyl-D-erythritol. 4-(Cytidine 5'-diphospho)-2-C-methyl-D-erythritol + ATP <=> 2-Phospho-4-(cytidine 5'-diphospho)-2-C-methyl-D-erythritol + ADP (R05634, EC 2.7.1.148). Catalysed by 4-diphosphocytidyl-2-C-methyl-D-erythritol kinase: ispE (TepiRe1_0088).
5. 2-Phospho-4-(cytidine 5'-diphospho)-2-C-methyl-D-erythritol <=> 2-C-Methyl-D-erythritol 2,4-cyclodiphosphate. 2-Phospho-4-(cytidine 5'-diphospho)-2-C-methyl-D-erythritol <=> 2-C-Methyl-D-erythritol 2,4-cyclodiphosphate + CMP (R05637, EC 4.6.1.12). Catalysed by 2-C-methyl-D-erythritol 2,4-cyclodiphosphate synthase: ispF (TepiRe1_2342).
6. 2-C-Methyl-D-erythritol 2,4-cyclodiphosphate <=> 1-Hydroxy-2-methyl-2-butenyl 4-diphosphate. 2-C-Methyl-D-erythritol 2,4-cyclodiphosphate + 2 Reduced ferredoxin <=> 1-Hydroxy-2-methyl-2-butenyl 4-diphosphate + H2O + 2 Oxidized ferredoxin (R08689, EC 1.17.7.1). Catalysed by (E)-4-hydroxy-3-methylbut-2-enyl-diphosphate synthase: ispG (TepiRe1_1373). Alternatively: 1-Hydroxy-2-methyl-2-butenyl 4-diphosphate + H2O + Oxidized flavodoxin <=> 2-C-Methyl-D-erythritol 2,4-cyclodiphosphate + Reduced flavodoxin (R10859, EC 1.17.7.3). Catalysed by (E)-4-hydroxy-3-methylbut-2-enyl-diphosphate synthase: ispG.
7. 1-Hydroxy-2-methyl-2-butenyl 4-diphosphate <=> Isopentenyl diphosphate. 1-Hydroxy-2-methyl-2-butenyl 4-diphosphate + 2 Reduced ferredoxin + 2 H+ <=> Isopentenyl diphosphate + 2 Oxidized ferredoxin + H2O (R05884, EC 1.17.7.4). Catalysed by 4-hydroxy-3-methylbut-2-en-1-yl diphosphate reductase: ispH (TepiRe1_1454).
8. Isopentenyl diphosphate <=> Dimethylallyl diphosphate (R01123, EC 5.3.3.2). Catalysed by isopentenyl-diphosphate Delta-isomerase: fni (TepiRe1_1453).

Siroheme biosynthesis, glutamyl-tRNA => siroheme (module M00846, partly present):
1. L-Glutamyl-tRNA(Glu) <=> (S)-4-Amino-5-oxopentanoate. L-Glutamyl-tRNA(Glu) + NADPH + H+ <=> (S)-4-Amino-5-oxopentanoate + tRNA(Glu) + NADP+ (R04109, EC 1.2.1.70). Catalysed by glutamyl-tRNA reductase: hemA (TepiRe1_0507).
2. (S)-4-Amino-5-oxopentanoate <=> 5-Aminolevulinate. 5-Aminolevulinate <=> (S)-4-Amino-5-oxopentanoate (R02272, EC 5.4.3.8). Catalysed by glutamate-1-semialdehyde 2,1-aminomutase: hemL (TepiRe1_0512).
3. 5-Aminolevulinate <=> Porphobilinogen. 2 5-Aminolevulinate <=> Porphobilinogen + 2 H2O (R00036, EC 4.2.1.24). Catalysed by porphobilinogen synthase: hemB (TepiRe1_0510).
4. Porphobilinogen <=> Hydroxymethylbilane. 4 Porphobilinogen + H2O <=> Hydroxymethylbilane + 4 Ammonia (R00084, EC 2.5.1.61). Catalysed by hydroxymethylbilane synthase: hemC (TepiRe1_0508).
5. Hydroxymethylbilane <=> Uroporphyrinogen III. Hydroxymethylbilane <=> Uroporphyrinogen III + H2O (R03165, EC 4.2.1.75). Catalysed by uroporphyrinogen III methyltransferase / synthase: TepiRe1_0509.
6. Uroporphyrinogen III <=> Precorrin 2. Reaction R03194 (TepiRe1_0509), as in step 1 of module M00924.
7. Precorrin 2 <=> Sirohydrochlorin. Reaction R03947 (TepiRe1_0511), as in step 2 of module M00924.
8. Sirohydrochlorin <=> Siroheme. Reaction R02864.

Cobalamin biosynthesis, aerobic, uroporphyrinogen III => precorrin 2 => cobyrinate a,c-diamide (module M00925, partly present):
1. Uroporphyrinogen III <=> Precorrin 2. Reaction R03194 (TepiRe1_0509), as in step 1 of module M00924.
2. Precorrin 2 <=> Precorrin 3A. S-Adenosyl-L-methionine + Precorrin 2 <=> S-Adenosyl-L-homocysteine + Precorrin 3A + H+ (R03948, EC 2.1.1.130). Catalysed by precorrin-2/cobalt-factor-2 C20-methyltransferase: TepiRe1_0502.
3. Precorrin 3A <=> Precorrin 3B. Reaction R05217.
4. Precorrin 3B <=> Precorrin 4. S-Adenosyl-L-methionine + Precorrin 3B <=> S-Adenosyl-L-homocysteine + Precorrin 4 (R05180, EC 2.1.1.131). Catalysed by precorrin-3B C17-methyltransferase / cobalt-factor III methyltransferase: cbiH.
5. Precorrin 4 <=> Precorrin 5. S-Adenosyl-L-methionine + Precorrin 4 <=> S-Adenosyl-L-homocysteine + Precorrin 5 (R05181, EC 2.1.1.133). Catalysed by precorrin-4/cobalt-precorrin-4 C11-methyltransferase: cbiF.
6. Precorrin 5 <=> Precorrin 6X. Reaction R05219.
7. Precorrin 6X <=> Precorrin 6Y. Precorrin 6Y + NADP+ <=> Precorrin 6X + NADPH + H+ (R05150, EC 1.3.1.54). Catalysed by precorrin-6A/cobalt-precorrin-6A reductase: TepiRe1_0506.
8. Precorrin 6Y <=> Precorrin 8X. Reaction R05149.
9. Precorrin 8X <=> Hydrogenobyrinate (R05177, EC 5.4.99.61). Catalysed by precorrin-8X/cobalt-precorrin-8 methylmutase: cbiC.
10. Hydrogenobyrinate <=> Hydrogenobyrinate a,c diamide. Hydrogenobyrinate + 2 L-Glutamine + 2 ATP + 2 H2O <=> Hydrogenobyrinate a,c diamide + 2 Orthophosphate + 2 L-Glutamate + 2 ADP (R05224, EC 6.3.5.9). Catalysed by cobyrinic acid a,c-diamide synthase: cobB.
11. Hydrogenobyrinate a,c diamide <=> Cob(II)yrinate a,c diamide. Reaction R05227.

Shikimate pathway, phosphoenolpyruvate + erythrose-4P => chorismate (module M00022, partly present):
1. Phosphoenolpyruvate + D-Erythrose 4-phosphate <=> 2-Dehydro-3-deoxy-D-arabino-heptonate 7-phosphate. Phosphoenolpyruvate + D-Erythrose 4-phosphate + H2O <=> 2-Dehydro-3-deoxy-D-arabino-heptonate 7-phosphate + Orthophosphate (R01826, EC 2.5.1.54). Catalysed by 3-deoxy-7-phosphoheptulonate synthase: aroF (TepiRe1_2659).
2. 2-Dehydro-3-deoxy-D-arabino-heptonate 7-phosphate <=> 3-Dehydroquinate. 2-Dehydro-3-deoxy-D-arabino-heptonate 7-phosphate <=> 3-Dehydroquinate + Orthophosphate (R03083, EC 4.2.3.4). Catalysed by 3-dehydroquinate synthase: aroB (TepiRe1_2661).
3. 3-Dehydroquinate <=> 3-Dehydroshikimate. 3-Dehydroquinate <=> 3-Dehydroshikimate + H2O (R03084, EC 4.2.1.10). Catalysed by 3-dehydroquinate dehydratase II: aroQ (TepiRe1_2667).
4. 3-Dehydroshikimate <=> Shikimate. Reaction R02413.
5. Shikimate <=> Shikimate 3-phosphate. ATP + Shikimate <=> ADP + Shikimate 3-phosphate (R02412, EC 2.7.1.71). Catalysed by shikimate kinase: aroK (TepiRe1_2666).
6. Shikimate 3-phosphate <=> 5-O-(1-Carboxyvinyl)-3-phosphoshikimate. Phosphoenolpyruvate + Shikimate 3-phosphate <=> Orthophosphate + 5-O-(1-Carboxyvinyl)-3-phosphoshikimate (R03460, EC 2.5.1.19). Catalysed by 3-phosphoshikimate 1-carboxyvinyltransferase: aroA (TepiRe1_2662).
7. 5-O-(1-Carboxyvinyl)-3-phosphoshikimate <=> Chorismate. 5-O-(1-Carboxyvinyl)-3-phosphoshikimate <=> Chorismate + Orthophosphate (R01714, EC 4.2.3.5). Catalysed by chorismate synthase: aroC (TepiRe1_2663).
